KBase model GCF_000008205.1: D-Arginine and D-ornithine metabolism
Organism: Mesomycoplasma hyopneumoniae J
3 reactions.
The model file names no subsystems; reactions are grouped by the subsystem or pathway that their identifiers have in BiGG, VMH, KEGG or MetaCyc, so a group may be only a fragment of its pathway.

1. D-threo-2,4-diaminopentanoate:NAD+ oxidoreductase (deaminating), EC 1.4.1.12
   NADH + NH3 + H+ + 2-Amino-4-oxopentanoate => H2O + NAD + 2,4-Diaminopentanoate  (cytosol)
   KEGG R04200

2. D-Ornithine 4,5-aminomutase, EC 5.4.3.5
   2,4-Diaminopentanoate => D-Ornithine  (cytosol)
   KEGG R02461

3. ornithine racemase, EC 5.1.1.10, 5.1.1.12, 5.1.1.9
   D-Ornithine => Ornithine  (cytosol)
   KEGG R00672